Citrobacter_youngae_Metacyc (JunGeng/Microbiota-D3): superpathway of adenosylcobalamin salvage from cobinamide I
Organism: Citrobacter youngae
5 reactions and 4 genes.

1. nicotinate D-ribonucleotide:5,6-dimethylbenzimidazole phospho-D-ribosyltransferase;nicotinate-nucleotide--dimethylbenzimidazole phosphoribosyltransferase (DMBPPRIBOSYLTRANS-RXN), EC 2.4.2.21
   5,6-dimethylbenzimidazole + beta-nicotinate D-ribonucleotide → alpha-ribazole 5'-phosphate + nicotinate + H+  (system)
   Genes: WP_124021650.1

2. adenosyl-cobalamin-5'-phosphate synthase;adenosylcobinamide-GDP:alpha-ribazole-5-phosphate ribazoletransferase;cobalamin 5'-phosphate synthase;adenosylcobalamin synthase (COBALAMIN5PSYN-RXN), EC 2.7.8.26
   adenosylcobinamide-GDP + alpha-ribazole 5'-phosphate → adenosylcobalamin 5'-phosphate + GMP + H+  (system)
   Genes: cobS [WP_061067722.1]

3. adenosylcobalamine-5'-phosphate phosphatase;alpha-ribazole-5'-phosphate phosphatase;adenosylcobalamin 5'-phosphate phosphatase (RXN-8770), EC 3.1.3.73
   adenosylcobalamin 5'-phosphate + H2O → adenosylcobalamin + phosphate  (system)
   Genes: WP_124021308.1
   Evidence: PMID 12195810

4. ATP:adenosylcobinamide phosphotransferase (COBINAMIDEKIN-RXN), EC 2.7.1.156
   adenosylcobinamide + ATP → adenosyl-cobinamide phosphate + ADP + H+  (system)
   Genes: cobU [WP_048211976.1]

5. adenosylcobinamide-phosphate guanylyltransferase;GTP:adenosylcobinamide-phosphate guanylyltransferase;cobinamide phosphate guanylyltransferase (COBINPGUANYLYLTRANS-RXN), EC 2.7.7.62
   adenosyl-cobinamide phosphate + GTP + H+ → adenosylcobinamide-GDP + diphosphate  (system)
   Genes: cobU [WP_048211976.1]